One subsystem of Path2Models BMID000000140640, a genome-scale metabolic model of Isosphaera pallida (strain ATCC 43644 / DSM 9630 / IS1B): 11 reactions and 4 genes.
The model assigns no subsystems; reactions are grouped by the KEGG pathway of their KEGG reaction, so a group may be only a fragment of its pathway. Arrows are two-way because the pipeline did not curate directions.

reaction | equation | compartment | EC | gene rule | PMID
4-carboxymethylenebut-2-en-4-olide lactonohydrolase | H2O + trans-dienelactone ⇌ H(+) + maleylacetate | intracellular | 3.1.1.45 | Isop_1166 or MetaCyc_GI5T_1180_MONOMER | -
4-Carboxymethylenebut-2-en-4-olide lactonohydrolase | H2O + 4-carboxylatomethylenebut-2-en-4-olide ⇌ H(+) + maleylacetate | intracellular | 3.1.1.45 | Isop_1166 or MetaCyc_GI5T_1180_MONOMER | -
1,3,4,6-tetrachloro-1,4-cyclohexadiene chlorohydrolase | H2O + (3R,6R)-1,3,4,6-tetrachlorocyclohexa-1,4-diene ⇌ H(+) + 2,4,5-trichlorocyclohexa-2,5-dien-1-ol + Cl(-) | intracellular | 3.8.1.5 | Isop_2006 | -
R05370 | H2O + 2,4,5-trichlorocyclohexa-2,5-dien-1-ol ⇌ H(+) + Cl(-) + 2,5-dichloro-2,5-cyclohexadiene-1,4-diol | intracellular | 3.8.1.5 | Isop_2006 | -
beta-hexachlorocyclohexane halidohydrolase | H2O + beta-hexachlorocyclohexane ⇌ H(+) + Cl(-) + beta-2,3,4,5,6-Pentachlorocyclohexanol | intracellular | 3.8.1.5 | Isop_2006 | -
beta-2,3,4,5,6-Pentachlorocyclohexanol halidohydrolase | H2O + beta-2,3,4,5,6-Pentachlorocyclohexanol ⇌ H(+) + Cl(-) + beta-2,3,5,6-Tetrachloro-1,4-cyclohexanediol | intracellular | 3.8.1.5 | Isop_2006 | -
4-carboxymethylenebut-2-en-4-olide lactonohydrolase | H2O + 2,5-dichloro-trans-dienelactone ⇌ H(+) + 2,5-dichloro-4-oxohex-2-enedioate(2-) | intracellular | 3.1.1.45 | Isop_1166 | -
benzene,NADH:oxygene 1,2-oxidoreductase | H(+) + NADH(2-) + benzene + dioxygen ⇌ cis-1,2-dihydrobenzene-1,2-diol + NAD(+) | intracellular | 1.14.12.3 | Isop_3231 | -
R05511 | H2O + cis-2-chloro-4-carboxylatomethylenebut-2-en-1,4-olide ⇌ H(+) + 2-chloromaleylacetate | intracellular | 3.1.1.45 | Isop_1166 | -
Protoanemonin lactonohydrolase | H2O + protoanemonin ⇌ H(+) + cis-Acetylacrylate | intracellular | 3.1.1.45 | Isop_1166 | -
2,3,5-trichlorodienelactone lactonohydrolase | H2O + 2,3,5-Trichlorodienelactone ⇌ H(+) + 2,3,5-trichloromaleylacetic acid | intracellular | 3.1.1.45 | Isop_1166 | -

Subsystem: Chlorocyclohexane and chlorobenzene degradation